Lactobacillus rhamnosus strain 390_LRHA (Tjmoutinho/Lactobacillus): D-Glutamine and D-glutamate metabolism
Organism: Lacticaseibacillus rhamnosus
3 reactions and 3 genes.
The model file names no subsystems; reactions are grouped by the subsystem or pathway that their identifiers have in BiGG, VMH, KEGG or MetaCyc, so a group may be only a fragment of its pathway.

1. glutamate racemase, EC 5.1.1.3
   L-Glutamate ⇌ D-Glutamate  (cytosol)
   Genes: 47715__SBML_DOTjSBML_DOT__peg_._2044 or 47715__SBML_DOTjSBML_DOT__peg_._1029

2. UDP-N-acetylmuramoyl-L-alanine:D-glutamate ligase(ADP-forming), EC 6.3.2.9
   ATP + D-Glutamate + UDP-N-acetylmuramoyl-L-alanine → ADP + Phosphate + H+ + UDP-N-acetylmuramoyl-L-alanyl-D-glutamate  (cytosol)
   Genes: 47715__SBML_DOTjSBML_DOT__peg_._1460

3. UDP-N-acetylmuramate:L-alanine ligase (ADP-forming), EC 6.3.2.8
   ATP + L-Alanine + UDP-MurNAc → ADP + Phosphate + H+ + UDP-N-acetylmuramoyl-L-alanine  (cytosol)

Genes: 47715__SBML_DOTjSBML_DOT__peg_._1460, 47715__SBML_DOTjSBML_DOT__peg_._2044, 47715__SBML_DOTjSBML_DOT__peg_._1029